Model Exported from COBRA Toolbox (emilpaulitz/PCM): Valine, leucine and isoleucine biosynthesis
Organism: an organism or community that the file does not name
37 reactions and 15 genes.

1. L-threonine ammonia-lyase (2-oxobutanoate-forming), EC 4.3.1.19
   L-Threonine + 0.00838433 prot_G00833 => 2-Oxobutanoate + Ammonia  (chloroplast)
   Genes: ATKyr_1_3G18860

2. (2R,3S)-3-methylmalate:NAD+ oxidoreductase, EC 1.1.1.85
   Nicotinamide adenine dinucleotide - reduced + 2 H+, proton + 2-Oxobutanoate + CO2, carbon dioxide + 1.34583 prot_Q9SA14 => D-erythro-3-Methylmalate + Nicotinamide adenine dinucleotide  (chloroplast)
   Genes: At1g31180

3. (2R,3S)-3-methylmalate:NAD+ oxidoreductase (reversible), EC 1.1.1.85
   D-erythro-3-Methylmalate + Nicotinamide adenine dinucleotide + 1.34583 prot_Q9SA14 => Nicotinamide adenine dinucleotide - reduced + 2 H+, proton + 2-Oxobutanoate + CO2, carbon dioxide  (chloroplast)
   Genes: At1g31180

4. AL synthase, EC 2.2.1.6, 1.2.4.1
   Pyruvate + ThPP, Thiamine pyrophosphate + H+, proton + 0.0345616 prot_G00801 => 2-(alpha-Hydroxyethyl)thiamine diphosphate + CO2, carbon dioxide  (chloroplast)
   Genes: ATKyr_1_3G43920

5. (2R,3S)-3-methylmalate:NAD+ oxidoreductase, EC 1.1.1.85
   Nicotinamide adenine dinucleotide - reduced + 2 H+, proton + 2-Oxobutanoate + CO2, carbon dioxide + 1.33122 prot_P93832 => D-erythro-3-Methylmalate + Nicotinamide adenine dinucleotide  (chloroplast)
   Genes: At1g80560

6. (2R,3S)-3-methylmalate:NAD+ oxidoreductase (reversible), EC 1.1.1.85
   D-erythro-3-Methylmalate + Nicotinamide adenine dinucleotide + 1.33122 prot_P93832 => Nicotinamide adenine dinucleotide - reduced + 2 H+, proton + 2-Oxobutanoate + CO2, carbon dioxide  (chloroplast)
   Genes: At1g80560

7. (2R,3S)-3-methylmalate:NAD+ oxidoreductase, EC 1.1.1.85
   Nicotinamide adenine dinucleotide - reduced + 2 H+, proton + 2-Oxobutanoate + CO2, carbon dioxide + 1.35549 prot_Q9FMT1 => D-erythro-3-Methylmalate + Nicotinamide adenine dinucleotide  (chloroplast)
   Genes: At5g14200

8. (2R,3S)-3-methylmalate:NAD+ oxidoreductase (reversible), EC 1.1.1.85
   D-erythro-3-Methylmalate + Nicotinamide adenine dinucleotide + 1.35549 prot_Q9FMT1 => Nicotinamide adenine dinucleotide - reduced + 2 H+, proton + 2-Oxobutanoate + CO2, carbon dioxide  (chloroplast)
   Genes: At5g14200

9. L-Isoleucine:2-oxoglutarate aminotransferase, EC 2.6.1.42
   alpha-Ketoglutarate, 2-Oxoglutarate + H+, proton + L-Isoleucine + 0.0598643 prot_G00761 => Glutamate + (S)-3-Methyl-2-oxopentanoic acid  (chloroplast)
   Genes: ATKyr_1_3G45010

10. L-Leucine:2-oxoglutarate aminotransferase (reversible), EC 2.6.1.42
   Glutamate + 4-Methyl-2-oxopentanoate + 0.148806 prot_G00761 => alpha-Ketoglutarate, 2-Oxoglutarate + L-Leucine  (chloroplast)
   Genes: ATKyr_1_3G45010

11. L-Leucine:2-oxoglutarate aminotransferase, EC 2.6.1.42
   alpha-Ketoglutarate, 2-Oxoglutarate + L-Leucine + 0.0860859 prot_G00761 => Glutamate + 4-Methyl-2-oxopentanoate  (chloroplast)
   Genes: ATKyr_1_3G45010

12. L-Valine:2-oxoglutarate aminotransferase (reversible), EC 2.6.1.42
   Glutamate + 3-Methyl-2-oxobutanoate + 0.0598643 prot_G00761 => alpha-Ketoglutarate, 2-Oxoglutarate + L-Valine  (chloroplast)
   Genes: ATKyr_1_3G45010

13. L-Valine:2-oxoglutarate aminotransferase, EC 2.6.1.42
   alpha-Ketoglutarate, 2-Oxoglutarate + L-Valine + 0.0846861 prot_G00761 => Glutamate + 3-Methyl-2-oxobutanoate  (chloroplast)
   Genes: ATKyr_1_3G45010

14. L-Isoleucine:2-oxoglutarate aminotransferase (reversible), EC 2.6.1.42
   Glutamate + (S)-3-Methyl-2-oxopentanoic acid + 0.0598643 prot_G00761 => alpha-Ketoglutarate, 2-Oxoglutarate + H+, proton + L-Isoleucine  (chloroplast)
   Genes: ATKyr_1_3G45010

15. 2-Isopropylmalate hydro-lyase, EC 4.2.1.33
   2 H+, proton + alpha-Isopropylmalate + 7.76034e-05 prot_G00534 + 0.000159793 prot_G01170 => H2O, water + 2-Isopropylmaleate  (chloroplast)
   Genes: ATKyr_1_2G43520 and ATKyr_1_4G20580

16. acetyl-CoA:3-methyl-2-oxobutanoate C-acetyltransferase (thioester-hydrolysing, carboxymethyl-forming);, EC 2.3.3.13
   H2O, water + [FA0705] CoA 2:0 [Acetyl coenzyme A] + 3-Methyl-2-oxobutanoate + 0.0353574 prot_G00221 => H+, proton + alpha-Isopropylmalate + Coenzyme A  (chloroplast)
   Genes: ATKyr_1_1G27210

17. 3-Isopropylmalate hydro-lyase, EC 4.2.1.33
   2 H+, proton + (2R,3S)-3-Isopropylmalate + 7.76034e-05 prot_G00534 + 0.000159793 prot_G01170 => H2O, water + 2-Isopropylmaleate  (chloroplast)
   Genes: ATKyr_1_2G43520 and ATKyr_1_4G20580

18. acetyl-CoA:3-methyl-2-oxobutanoate C-acetyltransferase (thioester-hydrolysing, carboxymethyl-forming);, EC 2.3.3.13
   H2O, water + [FA0705] CoA 2:0 [Acetyl coenzyme A] + 3-Methyl-2-oxobutanoate + 0.0480123 prot_G00266 => H+, proton + alpha-Isopropylmalate + Coenzyme A  (chloroplast)
   Genes: ATKyr_1_1G66380

19. (2R,3S)-3-isopropylmalate:NAD+ oxidoreductase, EC 1.1.1.85
   H+, proton + (2R,3S)-3-Isopropylmalate + Nicotinamide adenine dinucleotide + 1.10638 prot_G00354 => Nicotinamide adenine dinucleotide - reduced + (2S)-2-Isopropyl-3-oxosuccinate  (chloroplast)
   Genes: ATKyr_1_1G72720

20. 2-Oxo-4-methyl-3-carboxypentanoate decarboxylation, EC 1.1.1.85
   (2S)-2-Isopropyl-3-oxosuccinate + 1.10638 prot_G00354 => H+, proton + 4-Methyl-2-oxopentanoate + CO2, carbon dioxide  (chloroplast)
   Genes: ATKyr_1_1G72720

21. (R)-2,3-Dihydroxy-3-methylbutanoate:NADP+ oxidoreductase (isomerizing) (reversible), EC 1.1.1.86
   Nicotinamide adenine dinucleotide phosphate - reduced + H+, proton + 3-Hydroxy-3-methyl-2-oxobutanoic acid + 3.27932 prot_G00786 => Nicotinamide adenine dinucleotide phosphate + (R)-2,3-dihydroxy-3-methylbutanoate  (chloroplast)
   Genes: ATKyr_1_3G53590

22. (R)-2,3-Dihydroxy-3-methylbutanoate:NADP+ oxidoreductase (isomerizing), EC 1.1.1.86
   Nicotinamide adenine dinucleotide phosphate + (R)-2,3-dihydroxy-3-methylbutanoate + 3.27932 prot_G00786 => Nicotinamide adenine dinucleotide phosphate - reduced + H+, proton + 3-Hydroxy-3-methyl-2-oxobutanoic acid  (chloroplast)
   Genes: ATKyr_1_3G53590

23. (R)-2,3-Dihydroxy-3-methylpentanoate:NADP+ oxidoreductase (isomerizing) (reversible), EC 1.1.1.86
   Nicotinamide adenine dinucleotide phosphate - reduced + H+, proton + (R)-3-Hydroxy-3-methyl-2-oxopentanoate + 3.27932 prot_G00786 => Nicotinamide adenine dinucleotide phosphate + (R)-2,3-Dihydroxy-3-methylpentanoate  (chloroplast)
   Genes: ATKyr_1_3G53590

24. (R)-2,3-Dihydroxy-3-methylpentanoate:NADP+ oxidoreductase (isomerizing), EC 1.1.1.86
   Nicotinamide adenine dinucleotide phosphate + (R)-2,3-Dihydroxy-3-methylpentanoate + 3.27932 prot_G00786 => Nicotinamide adenine dinucleotide phosphate - reduced + H+, proton + (R)-3-Hydroxy-3-methyl-2-oxopentanoate  (chloroplast)
   Genes: ATKyr_1_3G53590

25. rxn05109, EC 2.3.3.21
   H2O, water + Pyruvate + [FA0705] CoA 2:0 [Acetyl coenzyme A] + H+, proton + 0.446876 prot_standard => (R)-2-Methylmalate + Coenzyme A  (chloroplast)
   Note: Evidence and GPR from Uniprot or BRENDA

26. (R)-2-methylmalate hydro-lyase (2-methylmaleate-forming), EC 4.2.1.35
   (R)-2-Methylmalate + 0.446876 prot_standard => H2O, water + 2-Methylmaleate  (chloroplast)
   Note: Evidence and GPR from Uniprot or BRENDA

27. acetyl-CoA:3-methyl-2-oxobutanoate C-acetyltransferase (thioester-hydrolysing, carboxymethyl-forming);, EC 2.3.3.13
   H2O, water + [FA0705] CoA 2:0 [Acetyl coenzyme A] + 3-Methyl-2-oxobutanoate + 0.0283778 prot_G01542 => H+, proton + alpha-Isopropylmalate + Coenzyme A  (chloroplast)
   Genes: ATKyr_1_5G29780

28. pyruvate:2-oxobutanoate acetaldehydetransferase (decarboxylating), EC 2.2.1.6
   Pyruvate + 2 H+, proton + 2-Oxobutanoate + 1.04329 prot_G00801 => (S)-2-Aceto-2-hydroxybutanoate + CO2, carbon dioxide  (chloroplast)
   Genes: ATKyr_1_3G43920

29. (S)-2-Aceto-2-hydroxybutanoate:NADP+ oxidoreductase (isomerizing), EC 1.1.1.86
   (S)-2-Aceto-2-hydroxybutanoate + 3.27932 prot_G00786 => (R)-3-Hydroxy-3-methyl-2-oxopentanoate  (chloroplast)
   Genes: ATKyr_1_3G53590

30. (S)-2-Aceto-2-hydroxybutanoate:NADP+ oxidoreductase (isomerizing) (reversible), EC 1.1.1.86
   (R)-3-Hydroxy-3-methyl-2-oxopentanoate + 3.27932 prot_G00786 => (S)-2-Aceto-2-hydroxybutanoate  (chloroplast)
   Genes: ATKyr_1_3G53590

31. acetyl-CoA:3-methyl-2-oxobutanoate C-acetyltransferase (thioester-hydrolysing, carboxymethyl-forming);, EC 2.3.3.13
   H2O, water + [FA0705] CoA 2:0 [Acetyl coenzyme A] + 3-Methyl-2-oxobutanoate + 0.0284438 prot_G01529 => H+, proton + alpha-Isopropylmalate + Coenzyme A  (chloroplast)
   Genes: ATKyr_1_5G29790

32. 2-methylmaleate hydratase;, EC 4.2.1.35
   H2O, water + 2-Methylmaleate + 0.446876 prot_standard => D-erythro-3-Methylmalate  (chloroplast)
   Note: Evidence and GPR from Uniprot or BRENDA

33. 2-Isopropylmalate hydro-lyase (reversible), EC 4.2.1.33
   H2O, water + 2-Isopropylmaleate + 7.76034e-05 prot_G00534 + 0.000159793 prot_G01170 => 2 H+, proton + alpha-Isopropylmalate  (chloroplast)
   Genes: ATKyr_1_2G43520 and ATKyr_1_4G20580

34. 3-Isopropylmalate hydro-lyase (reversible), EC 4.2.1.33
   H2O, water + 2-Isopropylmaleate + 7.76034e-05 prot_G00534 + 0.000159793 prot_G01170 => 2 H+, proton + (2R,3S)-3-Isopropylmalate  (chloroplast)
   Genes: ATKyr_1_2G43520 and ATKyr_1_4G20580

35. (R)-2,3-Dihydroxy-3-methylbutanoate hydro-lyase (reversible), EC 4.2.1.9
   H2O, water + 3-Methyl-2-oxobutanoate + 0.599089 prot_G00946 => (R)-2,3-dihydroxy-3-methylbutanoate  (chloroplast)
   Genes: ATKyr_1_3G33130

36. (R)-2,3-Dihydroxy-3-methylbutanoate hydro-lyase, EC 4.2.1.9
   (R)-2,3-dihydroxy-3-methylbutanoate + 0.599089 prot_G00946 => H2O, water + 3-Methyl-2-oxobutanoate  (chloroplast)
   Genes: ATKyr_1_3G33130

37. (R)-2,3-Dihydroxy-3-methylpentanoate hydro-lyase, EC 4.2.1.9
   (R)-2,3-Dihydroxy-3-methylpentanoate + 0.599089 prot_G00946 => H2O, water + (S)-3-Methyl-2-oxopentanoic acid  (chloroplast)
   Genes: ATKyr_1_3G33130